Butanoate metabolism - Escherichia coli clone D i2
KEGG pathway eld00650
Organism: Escherichia coli clone D i2 (Prokaryotes > Bacteria > Enterobacteria > Escherichia)
The steps and any description are KEGG's general ones. This genome's genes are matched to them by orthology.
Class: Metabolism > Carbohydrate metabolism

[GABA (gamma-Aminobutyrate) shunt (module M00027, complete in this genome)]
1. L-Glutamate => 4-Aminobutanoate. L-Glutamate <=> 4-Aminobutanoate + CO2 (R00261, EC 4.1.1.15). Catalysed by glutamate decarboxylase: gadB (i02_1744), gadA (i02_3997).
2. 4-Aminobutanoate <=> Succinate semialdehyde. 4-Aminobutanoate + 2-Oxoglutarate <=> Succinate semialdehyde + L-Glutamate (R01648, EC 2.6.1.19). Catalysed by 4-aminobutyrate aminotransferase / (S)-3-amino-2-methylpropionate transaminase / 5-aminovalerate transaminase: gabT (i02_2941).
3. Succinate semialdehyde => Succinate. Succinate semialdehyde + NAD+ + H2O <=> Succinate + NADH + H+ (R00713, EC 1.2.1.16, 1.2.1.24). Catalysed by succinate-semialdehyde dehydrogenase / glutarate-semialdehyde dehydrogenase: gabD (i02_2940); succinate-semialdehyde dehydrogenase: yneI (i02_1769). Alternatively: Succinate semialdehyde + NADP+ + H2O <=> Succinate + NADPH + H+ (R00714, EC 1.2.1.16, 1.2.1.79). Catalysed by succinate-semialdehyde dehydrogenase / glutarate-semialdehyde dehydrogenase: gabD; succinate-semialdehyde dehydrogenase: yneI.

[Further reactions]
* Acetyl-CoA <=> Acetoacetyl-CoA. 2 Acetyl-CoA <=> CoA + Acetoacetyl-CoA (R00238, EC 2.3.1.9). Catalysed by acetyl-CoA C-acetyltransferase: atoB (i02_2565), yqeF (i02_3160).
* Acetoacetyl-CoA <=> Acetoacetate. Acetoacetyl-CoA + Acetate <=> Acetoacetate + Acetyl-CoA (R01359, EC 2.8.3.8). Catalysed by acetate CoA/acetoacetate CoA-transferase alpha subunit: atoD (i02_2562); acetate CoA/acetoacetate CoA-transferase beta subunit: atoA (i02_2563); acetate CoA-transferase: ydiF (i02_1911).
* Succinate <=> Fumarate. Quinone + Succinate <=> Hydroquinone + Fumarate (R02164, EC 1.3.5.1). Catalysed by succinate dehydrogenase flavoprotein subunit: sdhA (i02_0771); succinate dehydrogenase iron-sulfur subunit: sdhB (i02_0772); succinate dehydrogenase cytochrome b subunit: sdhC (i02_0769); succinate dehydrogenase membrane anchor subunit: sdhD (i02_0770); succinate dehydrogenase flavoprotein subunit: frdA (i02_4750); succinate dehydrogenase iron-sulfur subunit: frdB (i02_4749); succinate dehydrogenase subunit C: frdC (i02_4748); succinate dehydrogenase subunit D: frdD (i02_4747).
* Pyruvate => Acetyl-CoA. Acetyl-CoA + Formate <=> CoA + Pyruvate (R00212, EC 2.3.1.54). Catalysed by formate C-acetyltransferase: pflB (i02_0952), tdcE (i02_3560).
* Pyruvate => (S)-2-Acetolactate. (S)-2-Acetolactate + CO2 <=> 2 Pyruvate (R00226, EC 2.2.1.6). Catalysed by acetolactate synthase I/II/III large subunit: ilvI (i02_0085), ilvB (i02_4188), ilvG (i02_4281); acetolactate synthase I/III small subunit: ilvH (i02_0086), ilvN (i02_4187); acetolactate synthase II small subunit: ilvM (i02_4282).
* Pyruvate => Acetyl-CoA. 2 Reduced ferredoxin + Acetyl-CoA + CO2 + 2 H+ <=> 2 Oxidized ferredoxin + Pyruvate + CoA (R01196, EC 1.2.7.1). Catalysed by pyruvate-ferredoxin/flavodoxin oxidoreductase: ydbK (i02_1648).
* Butanal => Butanoyl-CoA. Butanal + CoA + NAD+ <=> Butanoyl-CoA + NADH + H+ (R01172, EC 1.2.1.10). Catalysed by acetaldehyde dehydrogenase / alcohol dehydrogenase: adhE (i02_1537).
* Butanoyl-CoA <=> Butanoic acid. Butanoyl-CoA + Acetate <=> Butanoic acid + Acetyl-CoA (R01179, EC 2.8.3.8). Catalysed by acetate CoA/acetoacetate CoA-transferase alpha subunit: atoD; acetate CoA/acetoacetate CoA-transferase beta subunit: atoA; acetate CoA-transferase: ydiF.
* Crotonoyl-CoA <=> (S)-3-Hydroxybutanoyl-CoA. (S)-3-Hydroxybutanoyl-CoA <=> Crotonoyl-CoA + H2O (R03026, EC 4.2.1.150, 4.2.1.17). Catalysed by short-chain-enoyl-CoA hydratase: i02_4608, i02_4803; 3-hydroxyacyl-CoA dehydrogenase / enoyl-CoA hydratase / 3-hydroxybutyryl-CoA epimerase: fadJ (i02_2683); 3-hydroxyacyl-CoA dehydrogenase / enoyl-CoA hydratase / 3-hydroxybutyryl-CoA epimerase / enoyl-CoA isomerase: fadB (i02_4387).
* (S)-3-Hydroxybutanoyl-CoA <=> Acetoacetyl-CoA. (S)-3-Hydroxybutanoyl-CoA + NAD+ <=> Acetoacetyl-CoA + NADH + H+ (R01975, EC 1.1.1.35). Catalysed by 3-hydroxyacyl-CoA dehydrogenase / enoyl-CoA hydratase / 3-hydroxybutyryl-CoA epimerase: fadJ; 3-hydroxyacyl-CoA dehydrogenase / enoyl-CoA hydratase / 3-hydroxybutyryl-CoA epimerase / enoyl-CoA isomerase: fadB.
* (S)-3-Hydroxybutanoyl-CoA <=> (R)-3-Hydroxybutanoyl-CoA (R03276, EC 5.1.2.3). Catalysed by 3-hydroxyacyl-CoA dehydrogenase / enoyl-CoA hydratase / 3-hydroxybutyryl-CoA epimerase: fadJ; 3-hydroxyacyl-CoA dehydrogenase / enoyl-CoA hydratase / 3-hydroxybutyryl-CoA epimerase / enoyl-CoA isomerase: fadB.
* 4-Hydroxybutanoic acid <=> Succinate semialdehyde. 4-Hydroxybutanoic acid + NAD+ <=> Succinate semialdehyde + NADH + H+ (R01644, EC 1.1.1.61). Catalysed by 4-hydroxybutyrate dehydrogenase / sulfolactaldehyde 3-reductase: yihU (i02_4419).

[Compounds on the reference map, across all species]
Pyruvate; Acetyl-CoA; L-Glutamate; 2-Oxoglutarate; Succinate; Succinyl-CoA; Fumarate; Methanol; Butanoyl-CoA; Acetoacetate; Acetone; Succinate semialdehyde; Butanoic acid; Acetoacetyl-CoA; 4-Aminobutanoate; (S)-3-Hydroxy-3-methylglutaryl-CoA; (R)-Malate; Diacetyl; (R)-Acetoin; Crotonoyl-CoA; 4-Hydroxybutanoic acid; (R)-3-Hydroxybutanoate; (S)-3-Hydroxybutanoyl-CoA; Maleic acid; Butanal; (S)-Acetoin; Propan-2-ol; Vinylacetyl-CoA; Glutaconyl-1-CoA; Butanoylphosphate; 2-Hydroxyglutarate; (R,R)-Butane-2,3-diol; (S,S)-Butane-2,3-diol; 2-Hydroxyglutaryl-CoA; (R)-3-Hydroxybutanoyl-CoA; (R)-3-((R)-3-Hydroxybutanoyloxy)butanoate; (S)-2-Acetolactate; 1-Butanol; Poly-beta-hydroxybutyrate; 3-Butynoate; 3-Butyn-1-al; 3-Butyn-1-ol; 4-Hydroxybutyryl-CoA; Methyl acetate; meso-2,3-Butanediol; Propane; Butane

[Modules complete in this genome]
* GABA (gamma-Aminobutyrate) shunt (M00027)

[Related pathways]
* Glycolysis / Gluconeogenesis; Citrate cycle (TCA cycle); Alanine, aspartate and glutamate metabolism; Arginine and proline metabolism; Pyruvate metabolism; Vitamin B6 metabolism
